# Cardiolipin Biosynthesis CL(i-12:0/i-13:0/15:0/i-18:0) (SMP0380754)

Organism: Homo sapiens
Category: Metabolite Pathway / Metabolic

## Reactions among these elements
1. Dihydroxyacetone phosphate + NADH => Glycerol 3-phosphate + NAD; catalyst: Glycerol-3-phosphate dehydrogenase [NAD(+)], cytoplasmic (GPD1)
2. Isododecanoyl-CoA + Glycerol 3-phosphate => Coenzyme A + LysoPA(i-12:0/0:0); catalyst: Glycerol-3-phosphate acyltransferase (GPAM)
3. LysoPA(i-12:0/0:0) + Isotridecanoyl-CoA => PA(i-12:0/i-13:0) + Coenzyme A; catalyst: 1-Acyl-sn-glycerol-3-phosphate acyltransferase epsilon (AGPAT5)
4. Cytidine triphosphate + PA(i-12:0/i-13:0) => Pyrophosphate + CDP-DG(i-12:0/i-13:0); catalyst: Phosphatidate cytidylyltransferase 2 (CDS2)
5. CDP-DG(i-12:0/i-13:0) + Glycerol 3-phosphate => PGP(i-12:0/i-13:0) + Cytidine monophosphate; catalyst: CDP-diacylglycerol--glycerol-3-phosphate 3-phosphatidyltransferase, mitochondrial (PGS1)

## Proteins
Glycerol-3-phosphate dehydrogenase [NAD(+)], cytoplasmic (GPD1, P21695); 1-Acyl-sn-glycerol-3-phosphate acyltransferase epsilon (AGPAT5, Q9NUQ2); Phosphatidate cytidylyltransferase 2 (CDS2, O95674); CDP-diacylglycerol--glycerol-3-phosphate 3-phosphatidyltransferase, mitochondrial (PGS1, Q32NB8); Phosphatidylglycerophosphatase and protein-tyrosine phosphatase 1 (PTPMT1, Q8WUK0); Cardiolipin synthase (CRLS1, Q9UJA2); Glycerol-3-phosphate acyltransferase

## Genes in the diagram
GPAM

## Metabolites
CDP-DG(i-12:0/i-13:0); Coenzyme A; Cytidine monophosphate; Cytidine triphosphate; Dihydroxyacetone phosphate; Glycerol 3-phosphate; Hydrogen Ion; Isododecanoyl-CoA; Isotridecanoyl-CoA; LysoPA(i-12:0/0:0); NAD; NADH; PA(i-12:0/i-13:0); PG(16:0/16:0); PGP(i-12:0/i-13:0); Phosphate; Pyrophosphate; Water

## Description
Cardiolipin (CL) is an important component of the inner mitochondrial membrane where it constitutes about 20% of the total lipid composition. It is essential for the optimal function of numerous enzymes that are involved in mitochondrial energy metabolism (Wikipedia). Cardiolipin biosynthesis occurs mainly in the mitochondria, but there also exists an alternative synthesis route for CDP-diacylglycerol that takes place in the endoplasmic reticulum. This second route may supplement this pathway. All membrane-localized enzymes are coloured dark green in the image. First, dihydroxyacetone phosphate (or glycerone phosphate) from glycolysis is used by the cytosolic enzyme glycerol-3-phosphate dehydrogenase [NAD(+)] to synthesize sn-glycerol 3-phosphate. Second, the mitochondrial outer membrane enzyme glycerol-3-phosphate acyltransferase esterifies an acyl-group to the sn-1 position of sn-glycerol 3-phosphate to form 1-acyl-sn-glycerol 3-phosphate (lysophosphatidic acid or LPA). Third, the enzyme 1-acyl-sn-glycerol-3-phosphate acyltransferase converts LPA into phosphatidic acid (PA or 1,2-diacyl-sn-glycerol 3-phosphate) by esterifying an acyl-group to the sn-2 position of the glycerol backbone. PA is then transferred to the inner mitochondrial membrane to continue cardiolipin synthesis. Fourth, magnesium-dependent phosphatidate cytidylyltransferase catalyzes the conversion of PA into CDP-diacylglycerol. Fifth, CDP-diacylglycerol--glycerol-3-phosphate 3-phosphatidyltransferase synthesizes phosphatidylglycerophosphate (PGP). Sixth, phosphatidylglycerophosphatase and protein-tyrosine phosphatase dephosphorylates PGP to form phosphatidylglycerol (PG). Last, cardiolipin synthase catalyzes the synthesis of cardiolipin by transferring a phosphatidyl group from a second CDP-diacylglycerol to PG. It requires a divalent metal cation cofactor.

## References
PMID 16678169, PMID 21173190, PMID 22409430, PMID 16460752, PMID 24549054, PMID 7772607, PMID 14702039, PMID 17974005